Citrobacter_youngae_Metacyc (JunGeng/Microbiota-D3): D-galactarate degradation I
Organism: Citrobacter youngae
4 reactions and 5 genes.

1. galactarate dehydratase;D-galactarate dehydratase (GALACTARDEHYDRA-RXN), EC 4.2.1.42
   D-galactarate => 5-dehydro-4-deoxy-D-glucarate + H2O  (system)
   Genes: WP_124022151.1

2. alpha-dehydro-beta-deoxy-D-glucarate aldolase (KDGALDOL-RXN), EC 4.1.2.20
   5-dehydro-4-deoxy-D-glucarate <=> pyruvate + tartronate semialdehyde  (system)
   Genes: garL [WP_048213367.1]

3. tartronate semialdehyde reductase (TSA-REDUCT-RXN), EC 1.1.1.60
   NADH-P-OR-NOP + H+ + tartronate semialdehyde => (R)-glycerate + NAD(P)+  (system)
   Genes: garR [WP_048213366.1]

4. glycerate 2-kinase (GKI-RXN), EC 2.7.1.165
   ATP + (R)-glycerate => 2-phospho-D-glycerate + ADP + H+  (system)
   Genes: WP_061068667.1 or WP_115642959.1

Genes: garL, WP_061068667.1, WP_115642959.1, WP_124022151.1, garR